Lactobacillus curvatus JCM 1096 = DSM 20019 (Tjmoutinho/Lactobacillus): Reactions with no subsystem (part 1 of 2)
Organism: Latilactobacillus curvatus JCM 1096 = DSM 20019
241 reactions and 180 genes.

1. N-Acyl-L-aspartate amidohydrolase, EC 3.5.1.15
   H2O + N-Acyl-L-aspartate ⇌ L-Aspartate + Carboxylic acid  (cytosol)
   Genes: 1293592_._5_._peg_._990

2. aminopeptidase, EC 3.4.13.18
   H2O + gly-asp-L ⇌ Glycine + L-Aspartate  (cytosol)
   Genes: 1293592_._5_._peg_._1122

3. Gly-Phe aminopeptidase, EC 3.4.11.2
   H2O + Gly-Phe ⇌ Glycine + L-Phenylalanine  (cytosol)
   Genes: 1293592_._5_._peg_._1122

4. aminopeptidase, EC 3.4.13.18
   H2O + L-alanylglycine ⇌ Glycine + L-Alanine  (cytosol)
   Genes: 1293592_._5_._peg_._1122

5. Gly-Try aminopeptidase, EC 3.4.11.2
   H2O + Gly-Tyr ⇌ Glycine + L-Tyrosine  (cytosol)
   Genes: 1293592_._5_._peg_._1122

6. aminopeptidase, EC 3.4.13.18
   H2O + Gly-Gln ⇌ Glycine + L-Glutamine  (cytosol)
   Genes: 1293592_._5_._peg_._1122

7. Gly-Cys aminopeptidase, EC 3.4.11.2
   H2O + Gly-Cys ⇌ Glycine + L-Cysteine  (cytosol)
   Genes: 1293592_._5_._peg_._1122

8. methionyl aminopeptidase
   H2O + gly-glu-L ⇌ L-Glutamate + Glycine  (cytosol)
   Genes: 1293592_._5_._peg_._1122

9. 10-Formyltetrahydrofolate:L-glutamate ligase (ADP-forming), EC 6.3.2.12, 6.3.2.17
   ATP + L-Glutamate + 10-Formyltetrahydrofolate → ADP + Phosphate + H+ + 10-Formyl-THF-L-glutamate  (cytosol)
   Genes: 1293592_._5_._peg_._1415 and 1293592_._5_._peg_._1415

10. methionyl aminopeptidase
   H2O + ala-L-glu-L ⇌ L-Glutamate + L-Alanine  (cytosol)
   Genes: 1293592_._5_._peg_._1122

11. ATP:L-glutamate 1-phosphotransferase, EC 2.7.2.13
   ATP + L-Glutamate + H+ ⇌ ADP + L-Glutamyl 1-phosphate  (cytosol)
   Genes: 1293592_._5_._peg_._395

12. GramPositiveBiomass auto biomass
   41.2914 ATP + 0.00793966 NAD + 0.00793966 NADP + 0.00793966 CoA + 0.00793966 FAD + 0.00793966 Pyridoxal phosphate + 0.00793966 S-Adenosyl-L-methionine + 0.261005 L-Glutamate + 0.00793966 Heme + 0.00793966 Mn2+ + 0.409331 Glycine + 0.00793966 Zn2+ + 0.267561 L-Alanine + 0.0424026 GTP + 0.323695 L-Lysine + 0.148326 L-Aspartate + 0.00793966 GSH + 0.00793966 Sulfate + 0.193398 L-Arginine + 0.0261242 CTP + 0.261005 L-Glutamine + 0.216753 L-Serine + 0.00793966 TPP + 0.00793966 Cu2+ + 0.113498 L-Methionine + 0.0282247 UTP + 0.00793966 Ca2+ + 0.0544956 L-Tryptophan + 0.176189 L-Phenylalanine + 41.257 H+ + 0.11104 L-Tyrosine + 0.056954 L-Cysteine + 0.00793966 Tetrahydrofolate + 0.00793966 Cl- + 0.34746 L-Leucine + 0.0155986 dATP + 0.00793966 Putrescine + 0.0819482 L-Histidine + 0.161028 L-Proline + 0.148326 L-Asparagine + 0.00793966 Co2+ + 0.307716 L-Valine + 0.186842 L-Threonine + 0.00793966 Calomide + 0.00793966 10-Formyltetrahydrofolate + 0.00793966 K+ + 0.00793966 Riboflavin + 0.011277 dGTP + 0.00793966 Mg + 0.00793966 Spermidine + 0.270429 L-Isoleucine + 0.00793966 5-Methyltetrahydrofolate + 0.011277 dCTP + 0.0155986 TTP + 0.00793966 Siroheme + 0.00180606 Bactoprenyl diphosphate + 0.00793966 Fe2+ + 0.00793966 fe3 + 0.00180606 tcam + 0.00793966 ACP + 0.00793966 2-Demethylmenaquinone 8 + 0.00793966 Menaquinone 8 + 0.00858713 phosphatidylethanolamine dioctadecanoyl + 0.00858713 Phosphatidylglycerol dioctadecanoyl + 0.00793966 Ubiquinone-8 + 0.00180606 Peptidoglycan polymer (n subunits) + 0.00180606 glycerol teichoic acid (n=45), linked, unsubstituted + 0.00180606 glycerol teichoic acid (n=45), linked, D-ala substituted + 0.00180606 glycerol teichoic acid (n=45), linked, glucose substituted + 0.00858713 Diisoheptadecanoylphosphatidylethanolamine + 0.00858713 Dianteisoheptadecanoylphosphatidylethanolamine + 0.00858713 Diisoheptadecanoylphosphatidylglycerol + 0.00858713 Dianteisoheptadecanoylphosphatidylglycerol + 0.00180606 Stearoyllipoteichoic acid (n=24), linked, unsubstituted + 0.00180606 Isoheptadecanoyllipoteichoic acid (n=24), linked, unsubstituted + 0.00180606 Anteisoheptadecanoyllipoteichoic acid (n=24), linked, unsubstituted + 0.00180606 Stearoyllipoteichoic acid (n=24), linked, glucose substituted + 0.00180606 Isoheptadecanoyllipoteichoic acid (n=24), linked, glucose substituted + 0.00180606 Anteisoheptadecanoyllipoteichoic acid (n=24), linked, glucose substituted + 0.00180606 Stearoyllipoteichoic acid (n=24), linked, N-acetyl-D-glucosamine + 0.00180606 Isoheptadecanoyllipoteichoic acid (n=24), linked, N-acetyl-D-glucosamine + 0.00180606 Anteisoheptadecanoyllipoteichoic acid (n=24), linked, N-acetyl-D-glucosamine + 0.00180606 Stearoyllipoteichoic acid (n=24), linked, D-alanine substituted + 0.00180606 Isoheptadecanoyllipoteichoic acid (n=24), linked, D-alanine substituted + 0.00180606 Anteisoheptadecanoyllipoteichoic acid (n=24), linked, D-alanine substituted + 0.00858713 Stearoylcardiolipin (B. subtilis) + 0.00858713 Isoheptadecanoylcardiolipin (B. subtilis) + 0.00858713 Anteisoheptadecanoylcardiolipin (B. subtilis) + Protein biosynthesis + DNA replication + RNA transcription → 45.354 H2O + 41.257 ADP + 41.2491 Phosphate + 0.184897 PPi + 0.00793966 Dimethylbenzimidazole + 0.00793966 Cobinamide + Biomass + 0.00793966 apo-ACP + 0.00722423 Peptidoglycan polymer (n-1 subunits)  (cytosol)

13. Peptidoglycan subunit synthesis
   Undecaprenyl-diphospho-N-acetylmuramoyl--N-acetylglucosamine-L-ala-D-glu-meso-2-6-diaminopimeloyl-D-ala-D-ala + Peptidoglycan polymer (n-1 subunits) ⇌ Bactoprenyl diphosphate + Peptidoglycan polymer (n subunits)  (cytosol)
   Genes: 1293592_._5_._peg_._1480 or 1293592_._5_._peg_._1738 or 1293592_._5_._peg_._193 or 1293592_._5_._peg_._194 or 1293592_._5_._peg_._501

14. Teichoic acid (unsubstituted) export, EC 3.6.3.40
   Prenol-45n teichoic acid + Peptidoglycan polymer (n-1 subunits) → H+ + Undecaprenylphosphate + glycerol teichoic acid (n=45), linked, unsubstituted  (cytosol)

15. Teichoic acid (D-alanine substituted) export, EC 3.6.3.40
   Prenol-45n teichoic acid-alanine substituted + Peptidoglycan polymer (n-1 subunits) → H+ + Undecaprenylphosphate + glycerol teichoic acid (n=45), linked, D-ala substituted  (cytosol)

16. Teichoic acid (glucose substituted) export, EC 3.6.3.40
   Prenol-45n teichoic acid-glucose substituted + Peptidoglycan polymer (n-1 subunits) → H+ + Undecaprenylphosphate + glycerol teichoic acid (n=45), linked, glucose substituted  (cytosol)

17. methionyl aminopeptidase
   H2O + ala-L-Thr-L ⇌ L-Alanine + L-Threonine  (cytosol)
   Genes: 1293592_._5_._peg_._1122

18. aminopeptidase, EC 3.4.13.18
   H2O + Ala-Gln ⇌ L-Alanine + L-Glutamine  (cytosol)
   Genes: 1293592_._5_._peg_._1122

19. aminopeptidase, EC 3.4.13.18
   H2O + ala-L-asp-L ⇌ L-Alanine + L-Aspartate  (cytosol)
   Genes: 1293592_._5_._peg_._1122

20. aminopeptidase, EC 3.4.13.18
   H2O + Ala-His ⇌ L-Alanine + L-Histidine  (cytosol)
   Genes: 1293592_._5_._peg_._1122

21. methionyl aminopeptidase
   H2O + H+ + met-L-ala-L ⇌ L-Alanine + L-Methionine  (cytosol)
   Genes: 1293592_._5_._peg_._1122

22. aminopeptidase, EC 3.4.13.18
   H2O + Gly-Met ⇌ Glycine + L-Methionine  (cytosol)
   Genes: 1293592_._5_._peg_._1122

23. Gly-Leu aminopeptidase, EC 3.4.11.2
   H2O + Gly-Leu ⇌ Glycine + L-Leucine  (cytosol)
   Genes: 1293592_._5_._peg_._1122

24. Glycodeoxycholate amidohydrolase, EC 3.5.1.24
   H2O + Glycodeoxycholate ⇌ Glycine + Deoxycholate  (cytosol)
   Genes: 1293592_._5_._peg_._382

25. methionyl aminopeptidase
   H2O + gly-asn-L ⇌ Glycine + L-Asparagine  (cytosol)
   Genes: 1293592_._5_._peg_._1122

26. Taurodeoxycholate amidohydrolase, EC 3.5.1.24
   H2O + Taurodeoxycholate ⇌ Taurine + Deoxycholate  (cytosol)
   Genes: 1293592_._5_._peg_._382

27. thiazole phosphate synthesis
   ATP + L-Tyrosine + L-Cysteine + 1-deoxy-D-xylulose5-phosphate → H2O + CO2 + PPi + AMP + L-Alanine + 2 H+ + 4-Methyl-5--2-phosphoethyl-thiazole + 4-Hydroxy-benzylalcohol  (cytosol)
   Genes: 1293592_._5_._peg_._312

28. O-Acylcarnitine acylhydrolase, EC 3.1.1.28
   H2O + O-Acylcarnitine ⇌ Carboxylic acid + H+ + Carnitine  (cytosol)
   Genes: 1293592_._5_._peg_._1659

29. Acyl-CoA hydrolase, EC 3.1.2.18, 3.1.2.19, 3.1.2.20
   H2O + Acyl-CoA ⇌ CoA + Carboxylic acid + 2 H+  (cytosol)
   Genes: 1293592_._5_._peg_._840

30. isohexadecanoyl-lipoteichoic acid synthesis (n=24), linked, unsubstituted, EC 2.7.8.12
   24 CDPglycerol + Diglucosyl-1,2 diisohexadecanoylglycerol ⇌ 24 CMP + 24 H+ + Isohexadecanoyllipoteichoic acid (n=24), linked, unsubstituted  (cytosol)
   Genes: 1293592_._5_._peg_._1146

31. isohexadecanoyl-lipoteichoic acid synthesis (n=24), unlinked, D-alanine substituted
   24 ATP + 24 D-Alanine + Isohexadecanoyllipoteichoic acid (n=24), linked, unsubstituted → 24 PPi + 24 AMP + 48 H+ + Isohexadecanoyllipoteichoic acid (n=24), linked, D-alanine substituted  (cytosol)
   Genes: 1293592_._5_._peg_._1210

32. isohexadecanoyl-lipoteichoic acid synthesis (n=24), linked, glucose substituted, EC 2.4.1.52
   24 UDP-glucose + Isohexadecanoyllipoteichoic acid (n=24), linked, unsubstituted ⇌ 24 UDP + Isohexadecanoyllipoteichoic acid (n=24), linked, glucose substituted  (cytosol)
   Genes: 1293592_._5_._peg_._1149

33. DNA replication
   → DNA replication  (cytosol)
   Genes: (1293592_._5_._peg_._140 or 1293592_._5_._peg_._747) and (1293592_._5_._peg_._1840 or 1293592_._5_._peg_._67) and 1293592_._5_._peg_._1003 and 1293592_._5_._peg_._1009 and 1293592_._5_._peg_._1387 and 1293592_._5_._peg_._1392 and 1293592_._5_._peg_._1725 and 1293592_._5_._peg_._1781 and 1293592_._5_._peg_._1877 and 1293592_._5_._peg_._419 and 1293592_._5_._peg_._420 and 1293592_._5_._peg_._545 and 1293592_._5_._peg_._553 and 1293592_._5_._peg_._554 and 1293592_._5_._peg_._60 and 1293592_._5_._peg_._61 and 1293592_._5_._peg_._64 and 1293592_._5_._peg_._644 and 1293592_._5_._peg_._65

34. ATP:D-ribose-5-phosphate 1-phosphotransferase, EC 2.7.1.18
   ATP + H+ + ribose-5-phosphate ⇌ ADP + Ribose 1,5-bisphosphate  (cytosol)
   Genes: 1293592_._5_._peg_._953

35. isohexadecanoyl-phosphatidate cytidylyltransferase, EC 2.7.7.41
   CTP + 1,2-diisohexadecanoyl-sn-glycerol 3-phosphate ⇌ PPi + H+ + CDP-1,2-diisohexadecanoylglycerol  (cytosol)
   Genes: 1293592_._5_._peg_._1229

36. isohexadecanoyl-CDPdiacylglycerol:sn-glycerol-3-phosphate 3-phosphatidyltransferase, EC 2.7.8.5
   Glycerol-3-phosphate + CDP-1,2-diisohexadecanoylglycerol ⇌ CMP + Diisohexadecanoylphosphatidylglycerophosphate  (cytosol)
   Genes: 1293592_._5_._peg_._1644

37. rxn03463, EC 2.4.99.8
   CMP-N-acetylneuraminate + GT1a ⇌ CMP + H+ + GQ1  (cytosol)
   Genes: 1293592_._5_._peg_._635

38. Acylneuraminyl hydrolase, EC 3.2.1.18
   Neu5Ac + GT1b ⇌ H2O + GQ1  (cytosol)
   Genes: 1293592_._5_._peg_._141 or 1293592_._5_._peg_._583

39. ATP:nucleoside-phosphate phosphotransferase, EC 2.7.4.4
   ATP + Nucleoside phosphate ⇌ ADP + NDP  (cytosol)
   Genes: 1293592_._5_._peg_._641

40. CDP-diacylglycerol synthetase (n-C14:1), EC 2.7.7.41
   CTP + 1,2-ditetradec-7-enoyl-sn-glycerol 3-phosphate ⇌ PPi + H+ + CDP-1,2-ditetradec-7-enoylglycerol  (cytosol)
   Genes: 1293592_._5_._peg_._1229

41. Phosphatidylglycerol synthase (n-C14:1), EC 2.7.8.5
   Glycerol-3-phosphate + CDP-1,2-ditetradec-7-enoylglycerol ⇌ CMP + Phosphatidylglycerophosphate ditetradec-7-enoyl  (cytosol)
   Genes: 1293592_._5_._peg_._1644

42. Glycerophosphodiester phosphodiesterase (Glycerophosphoglycerol), EC 3.1.4.46
   H2O + Glycerophosphoglycerol ⇌ H+ + Glycerol-3-phosphate + Glycerol  (cytosol)
   Genes: 1293592_._5_._peg_._1536 or 1293592_._5_._peg_._290

43. isopentadecanoyl-CDPdiacylglycerol:sn-glycerol-3-phosphate 3-phosphatidyltransferase, EC 2.7.8.5
   Glycerol-3-phosphate + CDP-1,2-diisopentadecanoylglycerol ⇌ CMP + Diisopentadecanoylphosphatidylglycerophosphate  (cytosol)
   Genes: 1293592_._5_._peg_._1644

44. anteisopentadecanoyl-CDPdiacylglycerol:sn-glycerol-3-phosphate 3-phosphatidyltransferase, EC 2.7.8.5
   Glycerol-3-phosphate + CDP-1,2-dianteisopentadecanoylglycerol ⇌ CMP + Dianteisopentadecanoylphosphatidylglycerophosphate  (cytosol)
   Genes: 1293592_._5_._peg_._1644

45. Phosphatidylglycerol synthase (n-C16:0), EC 2.7.8.5
   Glycerol-3-phosphate + CDP-1,2-dihexadecanoylglycerol ⇌ CMP + Phosphatidylglycerophosphate dihexadecanoyl  (cytosol)
   Genes: 1293592_._5_._peg_._1644

46. Phosphatidylglycerol synthase (n-C18:1), EC 2.7.8.5
   Glycerol-3-phosphate + CDP-1,2-dioctadec-11-enoylglycerol ⇌ CMP + Phosphatidylglycerophosphate dioctadec-11-enoyl  (cytosol)
   Genes: 1293592_._5_._peg_._1644

47. glycerol-3-phosphate dehydrogenase (menaquinone-8), EC 1.1.99.5
   Glycerol-3-phosphate + Menaquinone 8 → Glycerone-phosphate + Menaquinol 8  (cytosol)
   Genes: 1293592_._5_._peg_._608

48. Phosphatidylglycerol synthase (n-C18:0), EC 2.7.8.5
   Glycerol-3-phosphate + CDP-1,2-dioctadecanoylglycerol ⇌ CMP + Phosphatidylglycerophosphate dioctadecanoyl  (cytosol)
   Genes: 1293592_._5_._peg_._1644

49. anteisoheptadecanoyl-CDPdiacylglycerol:sn-glycerol-3-phosphate 3-phosphatidyltransferase, EC 2.7.8.5
   Glycerol-3-phosphate + CDP-1,2-dianteisoheptadecanoylglycerol ⇌ CMP + Dianteisoheptadecanoylphosphatidylglycerophosphate  (cytosol)
   Genes: 1293592_._5_._peg_._1644

50. anteisoheptadecanoyl-Phosphatidylglycerophosphate phosphohydrolase, EC 3.1.3.27
   H2O + Dianteisoheptadecanoylphosphatidylglycerophosphate → Phosphate + H+ + Dianteisoheptadecanoylphosphatidylglycerol  (cytosol)

51. anteisoheptadecanoyl-cardiolipin synthase
   2 Dianteisoheptadecanoylphosphatidylglycerol → Glycerol + Anteisoheptadecanoylcardiolipin (B. subtilis)  (cytosol)

52. Phosphatidylglycerol synthase (n-C14:0), EC 2.7.8.5
   Glycerol-3-phosphate + CDP-1,2-ditetradecanoylglycerol ⇌ CMP + Phosphatidylglycerophosphate ditetradecanoyl  (cytosol)
   Genes: 1293592_._5_._peg_._1644

53. isoheptadecanoyl-CDPdiacylglycerol:sn-glycerol-3-phosphate 3-phosphatidyltransferase, EC 2.7.8.5
   Glycerol-3-phosphate + CDP-1,2-diisoheptadecanoylglycerol ⇌ CMP + Diisoheptadecanoylphosphatidylglycerophosphate  (cytosol)
   Genes: 1293592_._5_._peg_._1644

54. isoheptadecanoyl-Phosphatidylglycerophosphate phosphohydrolase, EC 3.1.3.27
   H2O + Diisoheptadecanoylphosphatidylglycerophosphate → Phosphate + H+ + Diisoheptadecanoylphosphatidylglycerol  (cytosol)

55. isoheptadecanoyl-cardiolipin synthase
   2 Diisoheptadecanoylphosphatidylglycerol → Glycerol + Isoheptadecanoylcardiolipin (B. subtilis)  (cytosol)

56. isotetradecanoyl-CDPdiacylglycerol:sn-glycerol-3-phosphate 3-phosphatidyltransferase, EC 2.7.8.5
   Glycerol-3-phosphate + CDP-1,2-diisotetradecanoylglycerol ⇌ CMP + Diisotetradecanoylphosphatidylglycerophosphate  (cytosol)
   Genes: 1293592_._5_._peg_._1644

57. Phosphatidylglycerol synthase (n-C12:0), EC 2.7.8.5
   Glycerol-3-phosphate + CDP-1,2-didodecanoylglycerol ⇌ CMP + Phosphatidylglycerophosphate didodecanoyl  (cytosol)
   Genes: 1293592_._5_._peg_._1644

58. Phosphatidylglycerol synthase (n-C16:1), EC 2.7.8.5
   Glycerol-3-phosphate + CDP-1,2-dihexadec-9-enoylglycerol ⇌ CMP + Phosphatidylglycerophosphate dihexadec-9-enoyl  (cytosol)
   Genes: 1293592_._5_._peg_._1644

59. anteisoheptadecanoyl-glycerol-3-phosphate O-acyltransferase, EC 2.3.1.15
   Glycerol-3-phosphate + fa12coa → CoA + 1-anteisoheptadecanoyl-sn-glycerol 3-phosphate  (cytosol)

60. anteisoheptadecanoyl-1-acylglycerol-3-phosphate O-acyltransferase, EC 2.3.1.51
   fa12coa + 1-anteisoheptadecanoyl-sn-glycerol 3-phosphate → CoA + H+ + 1,2-dianteisoheptadecanoyl-sn-glycerol 3-phosphate  (cytosol)

61. anteisoheptadecanoyl-phosphatidate cytidylyltransferase, EC 2.7.7.41
   CTP + 1,2-dianteisoheptadecanoyl-sn-glycerol 3-phosphate ⇌ PPi + H+ + CDP-1,2-dianteisoheptadecanoylglycerol  (cytosol)
   Genes: 1293592_._5_._peg_._1229

62. anteisoheptadecanoyl-CDPdiacylglycerol-serine O-phosphatidyltransferase, EC 2.7.8.8
   L-Serine + CDP-1,2-dianteisoheptadecanoylglycerol → CMP + 2 H+ + Dianteisoheptadecanoylphosphatidylserine  (cytosol)

63. anteisoheptadecanoyl-phosphatidylserine decarboxylase, EC 4.1.1.65
   2 H+ + Dianteisoheptadecanoylphosphatidylserine → CO2 + Dianteisoheptadecanoylphosphatidylethanolamine  (cytosol)

64. anteisoheptadecanoyl-Diacylglycerol kinase, EC 2.7.1.107
   ADP + 1,2-dianteisoheptadecanoyl-sn-glycerol 3-phosphate → ATP + 1,2-Dianteisoheptadecanoyl-sn-glycerol  (cytosol)

65. anteisoheptadecanoyl-UDP-glucosyltransferase (monoglucosyl)
   UDP-glucose + 1,2-Dianteisoheptadecanoyl-sn-glycerol → UDP + Monoglucosyl-1,2 dianteisoheptadecanoylglycerol  (cytosol)

66. anteisoheptadecanoyl-UDP-glucosyltransferase (diglucosyl)
   UDP-glucose + Monoglucosyl-1,2 dianteisoheptadecanoylglycerol → UDP + Diglucosyl-1,2 dianteisoheptadecanoylglycerol  (cytosol)

67. anteisoheptadecanoyl-lipoteichoic acid synthesis (n=24), linked, unsubstituted, EC 2.7.8.12
   24 CDPglycerol + Diglucosyl-1,2 dianteisoheptadecanoylglycerol ⇌ 24 CMP + 24 H+ + Anteisoheptadecanoyllipoteichoic acid (n=24), linked, unsubstituted  (cytosol)
   Genes: 1293592_._5_._peg_._1146

68. anteisoheptadecanoyl-lipoteichoic acid synthesis (n=24), linked, glucose substituted, EC 2.4.1.52
   24 UDP-glucose + Anteisoheptadecanoyllipoteichoic acid (n=24), linked, unsubstituted ⇌ 24 UDP + Anteisoheptadecanoyllipoteichoic acid (n=24), linked, glucose substituted  (cytosol)
   Genes: 1293592_._5_._peg_._1149

69. anteisoheptadecanoyl-lipoteichoic acid synthesis (n=24), unlinked, D-alanine substituted
   24 ATP + 24 D-Alanine + Anteisoheptadecanoyllipoteichoic acid (n=24), linked, unsubstituted → 24 PPi + 24 AMP + 48 H+ + Anteisoheptadecanoyllipoteichoic acid (n=24), linked, D-alanine substituted  (cytosol)
   Genes: 1293592_._5_._peg_._1210

70. anteisoheptadecanoyl-lipoteichoic acid synthesis (n=24), linked, N-acetylglucosamine substituted, EC 2.7.8.-
   24 UDP-N-acetylglucosamine + Anteisoheptadecanoyllipoteichoic acid (n=24), linked, unsubstituted → 24 UDP + Anteisoheptadecanoyllipoteichoic acid (n=24), linked, N-acetyl-D-glucosamine  (cytosol)

71. isoheptadecanoyl-glycerol-3-phosphate O-acyltransferase, EC 2.3.1.15
   Glycerol-3-phosphate + fa11coa → CoA + 1-isoheptadecanoyl-sn-glycerol 3-phosphate  (cytosol)

72. isoheptadecanoyl-1-acylglycerol-3-phosphate O-acyltransferase, EC 2.3.1.51
   fa11coa + 1-isoheptadecanoyl-sn-glycerol 3-phosphate → CoA + H+ + 1,2-diisoheptadecanoyl-sn-glycerol 3-phosphate  (cytosol)

73. isoheptadecanoyl-phosphatidate cytidylyltransferase, EC 2.7.7.41
   CTP + 1,2-diisoheptadecanoyl-sn-glycerol 3-phosphate ⇌ PPi + H+ + CDP-1,2-diisoheptadecanoylglycerol  (cytosol)
   Genes: 1293592_._5_._peg_._1229

74. isoheptadecanoyl-CDPdiacylglycerol-serine O-phosphatidyltransferase, EC 2.7.8.8
   L-Serine + CDP-1,2-diisoheptadecanoylglycerol → CMP + 2 H+ + Diisoheptadecanoylphosphatidylserine  (cytosol)

75. isoheptadecanoyl-phosphatidylserine decarboxylase, EC 4.1.1.65
   2 H+ + Diisoheptadecanoylphosphatidylserine → CO2 + Diisoheptadecanoylphosphatidylethanolamine  (cytosol)

76. isoheptadecanoyl-Diacylglycerol kinase, EC 2.7.1.107
   ADP + 1,2-diisoheptadecanoyl-sn-glycerol 3-phosphate → ATP + 1,2-Diisoheptadecanoyl-sn-glycerol  (cytosol)

77. isoheptadecanoyl-UDP-glucosyltransferase (monoglucosyl)
   UDP-glucose + 1,2-Diisoheptadecanoyl-sn-glycerol → UDP + Monoglucosyl-1,2 diisoheptadecanoylglycerol  (cytosol)

78. isoheptadecanoyl-UDP-glucosyltransferase (diglucosyl)
   UDP-glucose + Monoglucosyl-1,2 diisoheptadecanoylglycerol → UDP + Diglucosyl-1,2 diisoheptadecanoylglycerol  (cytosol)

79. isoheptadecanoyl-lipoteichoic acid synthesis (n=24), linked, unsubstituted, EC 2.7.8.12
   24 CDPglycerol + Diglucosyl-1,2 diisoheptadecanoylglycerol ⇌ 24 CMP + 24 H+ + Isoheptadecanoyllipoteichoic acid (n=24), linked, unsubstituted  (cytosol)
   Genes: 1293592_._5_._peg_._1146

80. isoheptadecanoyl-lipoteichoic acid synthesis (n=24), linked, glucose substituted, EC 2.4.1.52
   24 UDP-glucose + Isoheptadecanoyllipoteichoic acid (n=24), linked, unsubstituted ⇌ 24 UDP + Isoheptadecanoyllipoteichoic acid (n=24), linked, glucose substituted  (cytosol)
   Genes: 1293592_._5_._peg_._1149

81. isoheptadecanoyl-lipoteichoic acid synthesis (n=24), unlinked, D-alanine substituted
   24 ATP + 24 D-Alanine + Isoheptadecanoyllipoteichoic acid (n=24), linked, unsubstituted → 24 PPi + 24 AMP + 48 H+ + Isoheptadecanoyllipoteichoic acid (n=24), linked, D-alanine substituted  (cytosol)
   Genes: 1293592_._5_._peg_._1210

82. isoheptadecanoyl-lipoteichoic acid synthesis (n=24), linked, N-acetylglucosamine substituted, EC 2.7.8.-
   24 UDP-N-acetylglucosamine + Isoheptadecanoyllipoteichoic acid (n=24), linked, unsubstituted → 24 UDP + Isoheptadecanoyllipoteichoic acid (n=24), linked, N-acetyl-D-glucosamine  (cytosol)

83. Lysophospholipase L2 (2-acylglycerophosphotidate, n-C18:0), EC 3.1.1.5
   2 H+ + Glycerol-3-phosphate + ocdca → H2O + 2-octadecanoyl-sn-glycerol 3-phosphate  (cytosol)

84. Phospholipase A1 (phosphatidate, n-C18:0) (periplasm), EC 3.1.1.32
   H+ + ocdca + 2-octadecanoyl-sn-glycerol 3-phosphate → H2O + 1,2-dioctadecanoyl-sn-glycerol 3-phosphate  (cytosol)

85. CDP-diacylglycerol synthetase (n-C18:0), EC 2.7.7.41
   CTP + 1,2-dioctadecanoyl-sn-glycerol 3-phosphate ⇌ PPi + H+ + CDP-1,2-dioctadecanoylglycerol  (cytosol)
   Genes: 1293592_._5_._peg_._1229

86. diacylglycerol kinase (n-C18:0), EC 2.7.1.107
   ADP + 1,2-dioctadecanoyl-sn-glycerol 3-phosphate → ATP + 1,2-Diacyl-sn-glycerol dioctadecanoyl  (cytosol)

87. stearoyl-UDP-glucosyltransferase (monoglucosyl)
   UDP-glucose + 1,2-Diacyl-sn-glycerol dioctadecanoyl → UDP + Monoglucosyl-1,2 distearoylglycerol  (cytosol)

88. stearoyl-UDP-glucosyltransferase (diglucosyl)
   UDP-glucose + Monoglucosyl-1,2 distearoylglycerol → UDP + Diglucosyl-1,2 distearoylglycerol  (cytosol)

89. stearoyl-lipoteichoic acid synthesis (n=24), linked, unsubstituted, EC 2.7.8.12
   24 CDPglycerol + Diglucosyl-1,2 distearoylglycerol ⇌ 24 CMP + 24 H+ + Stearoyllipoteichoic acid (n=24), linked, unsubstituted  (cytosol)
   Genes: 1293592_._5_._peg_._1146

90. stearoyl-lipoteichoic acid synthesis (n=24), linked, glucose substituted, EC 2.4.1.52
   24 UDP-glucose + Stearoyllipoteichoic acid (n=24), linked, unsubstituted ⇌ 24 UDP + Stearoyllipoteichoic acid (n=24), linked, glucose substituted  (cytosol)
   Genes: 1293592_._5_._peg_._1149

91. stearoyl-lipoteichoic acid synthesis (n=24), unlinked, D-alanine substituted
   24 ATP + 24 D-Alanine + Stearoyllipoteichoic acid (n=24), linked, unsubstituted → 24 PPi + 24 AMP + 48 H+ + Stearoyllipoteichoic acid (n=24), linked, D-alanine substituted  (cytosol)
   Genes: 1293592_._5_._peg_._1210

92. stearoyl-lipoteichoic acid synthesis (n=24), linked, N-acetylglucosamine substituted, EC 2.7.8.-
   24 UDP-N-acetylglucosamine + Stearoyllipoteichoic acid (n=24), linked, unsubstituted → 24 UDP + Stearoyllipoteichoic acid (n=24), linked, N-acetyl-D-glucosamine  (cytosol)

93. quinone reductase, EC 1.6.5.2, 1.6.5.3
   NADH + H+ + 2-Demethylmenaquinone 8 → NAD + 2-Demethylmenaquinol 8  (cytosol)
   Genes: 1293592_._5_._peg_._283 or 1293592_._5_._peg_._334

94. ATP:sedoheptulose 1-phosphotransferase, EC 2.7.1.3
   ATP + Volemulose ⇌ ADP + Sedoheptulose 1-phosphate  (cytosol)
   Genes: 1293592_._5_._peg_._1808

95. reduced-riboflavin:NAD+ oxidoreductase, EC 1.5.1.30, 1.5.1.41
   NADH + 2 H+ + Riboflavin ⇌ NAD + Reduced riboflavin  (cytosol)
   Genes: 1293592_._5_._peg_._632

96. NAD kinase (dTTP), EC 2.7.1.23
   NAD + TTP ⇌ NADP + H+ + dTDP  (cytosol)
   Genes: 1293592_._5_._peg_._1494

97. methionyl aminopeptidase
   H2O + gly-pro-L → Glycine + L-Proline  (cytosol)
   Genes: 1293592_._5_._peg_._1122

98. isotetradecanoyl-phosphatidate cytidylyltransferase, EC 2.7.7.41
   CTP + 1,2-diisotetradecanoyl-sn-glycerol 3-phosphate ⇌ PPi + H+ + CDP-1,2-diisotetradecanoylglycerol  (cytosol)
   Genes: 1293592_._5_._peg_._1229

99. lactate oxidation, EC 1.1.2.3
   L-Lactate + Ubiquinone-8 → Pyruvate + Ubiquinol-8  (cytosol)
   Genes: 1293592_._5_._peg_._883

100. 2-Acetolactate pyruvate-lyase (carboxylating), EC 2.2.1.6
   TPP + ALCTT ⇌ Pyruvate + 2-Hydroxyethyl-ThPP  (cytosol)
   Genes: 1293592_._5_._peg_._413

101. Biuret amidohydrolase, EC 3.5.1.84
   H2O + H+ + Biuret ⇌ CO2 + NH3 + Urea  (cytosol)
   Genes: 1293592_._5_._peg_._1236 or 1293592_._5_._peg_._298

102. Undecaprenyl-diphospho-N-acetylmuramoyl-(N-acetylglucosamine)-, EC 6.3.1.2
   ATP + NH3 + Undecaprenyl-diphospho-N-acetylmuramoyl-(N-acetylglucosamine)-L-alanyl-D-glutamyl-L-lysyl-D-alanyl-D-alanine → ADP + Phosphate + H+ + Undecaprenyl-diphospho-N-acetylmuramoyl-(N-acetylglucosamine)-L-alanyl-D-glutaminyl-L-lysyl-D-alanyl-D-alanine  (cytosol)
   Genes: 1293592_._5_._peg_._1181

103. guanylate kinase (GMP:dATP)
   H+ + dATP + GMP ⇌ GDP + dADP  (cytosol)
   Genes: 1293592_._5_._peg_._641

104. rxn03282, EC 1.1.1.1
   NAD + 5beta-Cholestane-3alpha,7alpha,26-triol ⇌ NADH + H+ + 3alpha,7alpha-Dihydroxy-5beta-cholestan-26-al  (cytosol)
   Genes: 1293592_._5_._peg_._1703 or 1293592_._5_._peg_._185 or 1293592_._5_._peg_._744

105. RNA transcription
   → RNA transcription  (cytosol)
   Genes: (1293592_._5_._peg_._453 or 1293592_._5_._peg_._454) and 1293592_._5_._peg_._1064 and 1293592_._5_._peg_._1388 and 1293592_._5_._peg_._1937 and 1293592_._5_._peg_._362 and 1293592_._5_._peg_._455 and 1293592_._5_._peg_._58 and 1293592_._5_._peg_._997 and 1293592_._5_._peg_._998

106. CDP-diacylglycerol synthetase (n-C12:0), EC 2.7.7.41
   CTP + 1,2-didodecanoyl-sn-glycerol 3-phosphate ⇌ PPi + H+ + CDP-1,2-didodecanoylglycerol  (cytosol)
   Genes: 1293592_._5_._peg_._1229

107. alpha-D-Hexose 1-phosphate 1,6-phosphomutase, EC 5.4.2.2
   alpha-D-Hexose 1-phosphate ⇌ alpha-D-Hexose 6-phosphate  (cytosol)
   Genes: 1293592_._5_._peg_._1827

108. aminopeptidase, EC 3.4.13.18
   H2O + Ala-Leu → L-Alanine + L-Leucine  (cytosol)
   Genes: 1293592_._5_._peg_._1122

109. isotetradecanoyl-lipoteichoic acid synthesis (n=24), linked, unsubstituted, EC 2.7.8.12
   24 CDPglycerol + Diglucosyl-1,2 diisotetradecanoylglycerol ⇌ 24 CMP + 24 H+ + Isotetradecanoyllipoteichoic acid (n=24), linked, unsubstituted  (cytosol)
   Genes: 1293592_._5_._peg_._1146

110. isotetradecanoyl-lipoteichoic acid synthesis (n=24), unlinked, D-alanine substituted
   24 ATP + 24 D-Alanine + Isotetradecanoyllipoteichoic acid (n=24), linked, unsubstituted → 24 PPi + 24 AMP + 48 H+ + Isotetradecanoyllipoteichoic acid (n=24), linked, D-alanine substituted  (cytosol)
   Genes: 1293592_._5_._peg_._1210

111. isotetradecanoyl-lipoteichoic acid synthesis (n=24), linked, glucose substituted, EC 2.4.1.52
   24 UDP-glucose + Isotetradecanoyllipoteichoic acid (n=24), linked, unsubstituted ⇌ 24 UDP + Isotetradecanoyllipoteichoic acid (n=24), linked, glucose substituted  (cytosol)
   Genes: 1293592_._5_._peg_._1149

112. Secondary_alcohol:NAD+ oxidoreductase, EC 1.1.1.1
   NAD + Secondary alcohol ⇌ NADH + H+ + Ketone  (cytosol)
   Genes: 1293592_._5_._peg_._1703 or 1293592_._5_._peg_._185 or 1293592_._5_._peg_._744

113. Protein biosynthesis
   → Protein biosynthesis  (cytosol)
   Genes: (1293592_._5_._peg_._1169 or 1293592_._5_._peg_._1948) and (1293592_._5_._peg_._119 or 1293592_._5_._peg_._981) and (1293592_._5_._peg_._1289 or 1293592_._5_._peg_._570) and (1293592_._5_._peg_._1345 or 1293592_._5_._peg_._431) and (1293592_._5_._peg_._159 or 1293592_._5_._peg_._833) and 1293592_._5_._peg_._1015 and 1293592_._5_._peg_._108 and 1293592_._5_._peg_._109 and 1293592_._5_._peg_._110 and 1293592_._5_._peg_._111 and 1293592_._5_._peg_._112 and 1293592_._5_._peg_._113 and 1293592_._5_._peg_._1137 and 1293592_._5_._peg_._114 and 1293592_._5_._peg_._115 and 1293592_._5_._peg_._116 and 1293592_._5_._peg_._117 and 1293592_._5_._peg_._118 and 1293592_._5_._peg_._121 and 1293592_._5_._peg_._1222 and 1293592_._5_._peg_._1284 and 1293592_._5_._peg_._1312 and 1293592_._5_._peg_._1313 and 1293592_._5_._peg_._1377 and 1293592_._5_._peg_._1381 and 1293592_._5_._peg_._1453 and 1293592_._5_._peg_._1467 and 1293592_._5_._peg_._1481 and 1293592_._5_._peg_._1486 and 1293592_._5_._peg_._1546 and 1293592_._5_._peg_._1563 and 1293592_._5_._peg_._1579 and 1293592_._5_._peg_._160 and 1293592_._5_._peg_._1766 and 1293592_._5_._peg_._1782 and 1293592_._5_._peg_._1785 and 1293592_._5_._peg_._1786 and 1293592_._5_._peg_._1857 and 1293592_._5_._peg_._1858 and 1293592_._5_._peg_._1875 and 1293592_._5_._peg_._1876 and 1293592_._5_._peg_._1935 and 1293592_._5_._peg_._1936 and 1293592_._5_._peg_._1938 and 1293592_._5_._peg_._220 and 1293592_._5_._peg_._365 and 1293592_._5_._peg_._366 and 1293592_._5_._peg_._373 and 1293592_._5_._peg_._381 and 1293592_._5_._peg_._404 and 1293592_._5_._peg_._486 and 1293592_._5_._peg_._487 and 1293592_._5_._peg_._503 and 1293592_._5_._peg_._540 and 1293592_._5_._peg_._59 and 1293592_._5_._peg_._626 and 1293592_._5_._peg_._628 and 1293592_._5_._peg_._645 and 1293592_._5_._peg_._66 and 1293592_._5_._peg_._671 and 1293592_._5_._peg_._68 and 1293592_._5_._peg_._70 and 1293592_._5_._peg_._982 and 1293592_._5_._peg_._983 and 1293592_._5_._peg_._984 and 1293592_._5_._peg_._985 and 1293592_._5_._peg_._986 and 1293592_._5_._peg_._987 and 1293592_._5_._peg_._988 and 1293592_._5_._peg_._989 and 1293592_._5_._peg_._99 and 1293592_._5_._peg_._994 and 1293592_._5_._peg_._995